AGORA2 Escherichia coli EPEC C342 62: Bile acid metabolism
Organism: Escherichia coli EPEC C342 62
6 reactions and 2 genes.

reaction | equation | compartment | EC | gene rule | PMID
7AHSDH: 7-alpha-hydroxysteroid dehydrogenase | Cholate + Nicotinamide adenine dinucleotide ⇌ 3alpha,12alpha-Dihydroxy-7-oxo-5beta-cholanate + proton + Nicotinamide adenine dinucleotide - reduced | cytosol | - | - | -
7AHSDHepp: 7-alpha hydroxysteroid dehydrogenase, NAD+ dependent, cholate specific, periplasmatic | Cholate [periplasm] + Nicotinamide adenine dinucleotide [cytosol] ⇌ 3alpha,12alpha-Dihydroxy-7-oxo-5beta-cholanate [periplasm] + proton [cytosol] + Nicotinamide adenine dinucleotide - reduced [cytosol] | several | - | - | -
CDCA7aHSDHepp: 7-alpha hydroxysteroid dehydrogenase, NAD+ dependent, chenodeoxycholate specific, periplasmatic | chenodeoxycholate [periplasm] + Nicotinamide adenine dinucleotide [cytosol] ⇌ 7-Dehydrochenodeoxycholate [periplasm] + proton [cytosol] + Nicotinamide adenine dinucleotide - reduced [cytosol] | several | - | - | -
GDCABSHepp: Glycodeoxycholate hydrolysis by bile salt hydrolase (EC 3.5.1.24), periplasmatic | Glycodeoxycholic Acid + Water → deoxycholic acid + Glycine + proton | periplasm | - | - | -
HC01459OR: rxn03289 | 3alpha,7alpha,12alpha,24-Tetrahydroxy-5beta-cholestanoyl-CoA + Nicotinamide adenine dinucleotide ⇌ 3alpha,7alpha,12alpha-trihydroxy-24-oxo-5beta-cholestan-26-oyl-CoA(4-) + proton + Nicotinamide adenine dinucleotide - reduced | cytosol | - | BE74_RS02450 or BE74_RS10615 | -
TDCABSHepp: Taurodeoxycholate hydrolysis by bile salt hydrolase (EC 3.5.1.24), periplasmatic | Water + Taurodeoxycholic acid → deoxycholic acid + Taurine | periplasm | - | - | -

Genes: BE74_RS02450, BE74_RS10615